One subsystem of Model_PtHT_1 (jdtibochab/sensitivityAnalysis), a genome-scale metabolic model of Phaeodactylum tricornutum CCAP 1055/1: 11 reactions and 11 genes.

reaction | equation | compartment | EC | gene rule | PMID
Selenite:ferredoxin oxidoreductase | 7 H+ + 6 Reduced ferredoxin + Selenite -> 3 H2O + 6 Oxidized ferredoxin + Selenide | cytosol | - | PHATRDRAFT_9538 | -
Selenophosphate synthase | H2O + ATP + Selenide -> Phosphate + AMP + Selenophosphate | cytosol | 2.7.9.3 | PHATRDRAFT_48952 | -
O3-Acetyl-L-serine acetate-lyase (adding hydrogen sulfide) | O-Acetyl-L-serine + Selenide <-> Acetate + Selenocysteine | cytosol | 2.5.1.47 | CysK [PHATRDRAFT_54915] | -
Selenocysteine lyase | Selenocysteine + Pyridoxine 5'-phosphate -> H+ + L-Alanine + Pyridoxal 5'-phosphate + Selenide | cytosol | - | CsdB [PHATRDRAFT_2966] | -
O3-Acetyl-L-serine acetate-lyase (adding hydrogen sulfide), mitochondria | O-Acetyl-L-serine + Selenide <-> Acetate + Selenocysteine | mitochondrion | 2.5.1.47 | cysK [PHATRDRAFT_3311] | -
O-Acetylhomoserine succinate-lyase (adding cysteine), mitochondria | Selenocysteine + O Acetyl L homoserine -> H+ + Acetate + Selenocystathionine | mitochondrion | 2.5.1.48 | PHATRDRAFT_49903 | -
Se-Adenosylselenohomocysteine hydrolase | H2O + Se-Adenosylselenohomocysteine <-> Adenosine + Selenohomocysteine | cytosol | 3.3.1.1 | PHATRDRAFT_18319 | -
Selenomethionine-tRNA ligase | ATP + TRNA(Met) + Selenomethionine -> Diphosphate + AMP + Selenomethionyl-tRNA(Met) | cytosol | - | Phatr3_EG02368 | -
Selenomethionine methanethiol-lyase (deaminating) | H2O + Selenomethionine -> Ammonium + 2-Oxobutanoate + Methaneselenol | cytosol | - | PHATRDRAFT_15917 | -
O3-Acetyl-L-serine acetate-lyase (adding hydrogen sulfide), chloroplast | O-Acetyl-L-serine + Selenide <-> Acetate + Selenocysteine | chloroplast | 2.5.1.47 | PHATRDRAFT_draft542 | -
Selenocysteine reductase, chloroplast | Selenocysteine + Pyridoxine 5'-phosphate -> H+ + Selenide + L-Alanine + Pyridoxal 5'-phosphate | chloroplast | - | sufS [PHATRDRAFT_19482] | -

Genes: CsdB, PHATRDRAFT_9538, PHATRDRAFT_48952, CysK, PHATRDRAFT_draft542, cysK, sufS, PHATRDRAFT_49903, PHATRDRAFT_18319, Phatr3_EG02368, PHATRDRAFT_15917

Subsystem: Metabolism of other amino acids: Selenoamino acid metabolism